output_orthofinder_from_IAI1 (PaulineGHG/aucomana): acetylene degradation
Organism: an organism or community that the file does not name
4 reactions and 14 genes.

1. phosphoribosylglycinamide formyltransferase 2 (ACETATEKIN-RXN)
   ATP + acetate <=> ADP + acetyl phosphate  (cytosol)
   Genes: (UTI89_C3550) or (UTI89_C2052) or (UTI89_C2579)

2. phosphate acetyltransferase (PHOSACETYLTRANS-RXN)
   phosphate + acetyl-CoA <=> acetyl phosphate + coenzyme A  (cytosol)
   Genes: (UTI89_C2581) or (UTI89_C2787) or (UTI89_C2782)

3. alcohol dehydrogenase, 1-propanol preferring (ALCOHOL-DEHYDROG-RXN)
   ethanol + NAD+ <=> acetaldehyde + NADH + H+  (cytosol)
   Genes: (UTI89_C4131 and UTI89_C4965) or (UTI89_C2777) or (UTI89_C0376) or (UTI89_C1438 and UTI89_C4967) or (UTI89_C1696)

4. putative aldehyde dehydrogenase, ethanolamine utilization protein (ACETALD-DEHYDROG-RXN)
   acetaldehyde + coenzyme A + NAD+ <=> acetyl-CoA + NADH + H+  (cytosol)
   Genes: (UTI89_C2779) or (UTI89_C1438 and UTI89_C4967)

Genes: UTI89_C2779, UTI89_C1438, UTI89_C4967, UTI89_C3550, UTI89_C2052, UTI89_C2579, UTI89_C4131, UTI89_C4965, UTI89_C2777, UTI89_C0376, UTI89_C1696, UTI89_C2581, UTI89_C2787, UTI89_C2782